Gut microbiome atlas model msp_0578, a genome-scale metabolic model of [Clostridium] sp. CAG:269 (metagenomic species pangenome msp_0578): subsystems with one or two reactions
The model file names no subsystems; reactions are grouped by the subsystem or pathway that their identifiers have in BiGG, VMH, KEGG or MetaCyc, so a group may be only a fragment of its pathway.

(aminomethyl)phosphonate degradation
1. Pyrophosphate phosphohydrolase (rxn00001), EC 3.6.1.1
   H2O + PPi → 2 Phosphate + 2 H+  (cytosol)

Vitamin B6 metabolism
1. ATP:pyridoxal 5'-phosphotransferase (rxn00124), EC 2.7.1.35
   ATP + Pyridoxal → ADP + Pyridoxal phosphate  (cytosol)
2. O-Phospho-4-hydroxy-L-threonine:2-oxoglutarate aminotransferase (rxn03445), EC 2.6.1.52
   2-Oxoglutarate + 4-(Phosphonooxy)-threonine ⇌ L-Glutamate + 2-Oxo-3-hydroxy-4-phosphobutanoate  (cytosol)

pyruvate fermentation to acetate and lactate I
1. pyruvate:NAD+ 2-oxidoreductase (CoA-acetylating) (rxn00154), EC 1.2.4.1, 1.8.1.4, 2.3.1.12, 1.2.1.51
   NAD + CoA + Pyruvate → NADH + CO2 + Acetyl-CoA  (cytosol)

D-Alanine metabolism
1. L-Alanine racemase (rxn00283), EC 5.1.1.1
   L-Alanine ⇌ D-Alanine  (cytosol)
2. D-AlanineD-Alanine ligase (ADP-forming) (rxn00851), EC 6.3.2.4
   ATP + 2 D-Alanine → ADP + Phosphate + H+ + Ala-Ala  (cytosol)

Synthesis and degradation of ketone bodies
1. (S)-3-Hydroxy-3-methylglutaryl-CoA acetoacetate-lyase (rxn00991), EC 4.1.3.4
   HMG-CoA ⇌ Acetyl-CoA + Acetoacetate  (cytosol)
2. Succinyl-CoA:3-oxo-acid CoA-transferase (rxn00290), EC 2.8.3.5
   Succinyl-CoA + Acetoacetate ⇌ Succinate + Acetoacetyl-CoA  (cytosol)

superpathway of chorismate metabolism
1. GTP 7,8-8,9-dihydrolase (rxn00299), EC 3.5.4.16
   H2O + GTP → Formate + H+ + 7,8-Dihydroneopterin 3'-triphosphate  (cytosol)

beta-Alanine metabolism
1. L-Aspartate 1-carboxy-lyase (rxn00346), EC 4.1.1.11, 4.1.1.15
   L-Aspartate + H+ → CO2 + beta-Alanine  (cytosol)
2. 3-Aminopropanoate:2-oxoglutarate aminotransferase (rxn00657), EC 2.6.1.19, 2.6.1.55
   2-Oxoglutarate + beta-Alanine ⇌ L-Glutamate + 3-Oxopropanoate  (cytosol)

Carbon fixation in photosynthetic organisms
1. D-Fructose 6-phosphate:D-glyceraldehyde-3-phosphate glycolaldehyde (rxn00785), EC 2.2.1.1
   D-fructose-6-phosphate + Glyceraldehyde3-phosphate ⇌ D-Xylulose5-phosphate + D-Erythrose4-phosphate  (cytosol)
2. Sedoheptulose 1,7-bisphosphate D-glyceraldehyde-3-phosphate-lyase (rxn01334), EC 4.1.2.13
   Sedoheptulose 1,7-bisphosphate ⇌ Glycerone-phosphate + D-Erythrose4-phosphate  (cytosol)

Biotin metabolism
1. Biotin:CoA ligase (AMP-forming) (rxn00792), EC 6.2.1.11, 6.3.4.9, 6.3.4.10, 6.3.4.11, 6.3.4.15
   PPi + Biotinyl-5-AMP → ATP + H+ + BIOT  (cytosol)
2. Biotinyl-5'-AMP:apo-[carboxylase] ligase (AMP-forming) (rxn06864), EC 6.3.4.9, 6.3.4.10, 6.3.4.11, 6.3.4.15
   Biotinyl-5-AMP + Apo-[carboxylase] → AMP + Holo-[carboxylase]  (cytosol)

Aminobenzoate degradation
1. 4-Hydroxybenzoate carboxy-lyase (rxn00921), EC 4.1.1.61
   H+ + 4-Hydroxybenzoate → CO2 + Phenol  (cytosol)
2. 4-Nitrophenyl phosphate phosphohydrolase (rxn02166), EC 3.1.3.1, 3.1.3.2, 3.1.3.41
   H2O + 4-Nitrophenyl phosphate → Phosphate + H+ + PNP  (cytosol)

Toluene degradation
1. 4-hydroxybenzaldehyde:NAD+ oxidoreductase (rxn00957), EC 1.2.1.28, 1.2.1.64, 1.2.1.67
   H2O + NAD + p-Hydroxybenzaldehyde → NADH + 2 H+ + 4-Hydroxybenzoate  (cytosol)

Sphingolipid metabolism
1. D-Glucosyl-N-acylsphingosine glucohydrolase (rxn01089), EC 3.2.1.45
   H2O + Glucocerebroside → D-Glucose + Ceramide  (cytosol)
2. Acylneuraminyl hydrolase (rxn02821), EC 3.2.1.18
   H2O + GM4 → Neu5Ac + Cerebroside  (cytosol)

superpathway of (Kdo)2-lipid A biosynthesis
1. D-Arabinose-5-phosphate ketol-isomerase (rxn01117), EC 5.3.1.13
   D-Arabinose5-phosphate ⇌ D-Ribulose5-phosphate  (cytosol)

succinoglycan biosynthesis
1. UDP galactose:undecaprenyl-phosphate galactose phosphotransferase (rxn01119), EC 2.7.8.6
   UDP-galactose + Undecaprenylphosphate ⇌ UMP + alpha-D-Galactosyl-diphosphoundecaprenol  (cytosol)

sedoheptulose bisphosphate bypass
1. ATP:Sedoheptulose 7-phosphate 1-phosphotransferase (rxn01343), EC 2.7.1.11
   ATP + Sedoheptulose7-phosphate → ADP + Sedoheptulose 1,7-bisphosphate  (cytosol)

Steroid hormone biosynthesis
1. 5alpha-pregnane-3,20-dione:NADP+ 5-oxidoreductase (rxn01583), EC 1.3.1.30
   NADPH + H+ + Progesterone → NADP + 5alpha-Pregnane-3,20-dione  (cytosol)
2. 5alpha-Dihydrodeoxycorticosterone:NADP+ 5-oxidoreductase (rxn14322), EC 1.3.1.30
   NADPH + H+ + DOC ⇌ NADP + Allopregnane-21-ol-3,20-dione  (cytosol)

L-lysine biosynthesis I
1. L-Aspartate-4-semialdehyde hydro-lyase (adding pyruvate and (rxn01644), EC 4.2.1.52
   Pyruvate + L-Aspartate4-semialdehyde → 2 H2O + H+ + Dihydrodipicolinate  (cytosol)

Cyanoamino acid metabolism
1. amygdalin beta-glucosidase (rxn02139), EC 3.2.1.117
   H2O + (R)-Amygdalin → D-Glucose + (R)-Prunasin  (cytosol)
2. (R)-Prunasin beta-D-glucohydrolase (rxn01860), EC 3.2.1.118
   H2O + (R)-Prunasin → D-Glucose + Mandelonitrile  (cytosol)

glycocholate metabolism (bacteria)
1. 3alpha,7alpha,12alpha-Trihydroxy-5beta-cholanate:NAD+ (rxn02012), EC 1.1.1.159
   NADH + H+ + 3alpha,12alpha-Dihydroxy-7-oxo-5beta-cholanate → NAD + Cholate  (cytosol)

Arachidonic acid metabolism
1. (7E,9E,11Z,14Z)-(5S,6S)-5,6-Epoxyicosa-7,9,11,14-tetraenoate (rxn02192), EC 3.3.2.6
   H2O + LTA4 → Leukotriene B4  (cytosol)

methylglyoxal degradation VI
1. (R)-Propane-1,2-diol:NAD+ oxidoreductase (rxn02209), EC 1.1.1.77
   NADH + H+ + D-Lactaldehyde → NAD + (R)-1,2-Propanediol  (cytosol)

Lysine degradation
1. 5,10-Methylenetetrahydrofolate:glycine hydroxymethyltransferase (rxn02351), EC 2.1.2.1, 4.1.2.-
   Glycine + 4-Trimethylammoniobutanal ⇌ 3-Hydroxy-N6,N6,N6-trimethyl-L-lysine  (cytosol)

superpathway of seleno-compound metabolism
1. O3-Acetyl-L-serine acetate-lyase (adding hydrogen sulfide) (rxn02571), EC 2.5.1.47
   O-Acetyl-L-serine + Selenide ⇌ Acetate + H+ + Selenocysteine  (cytosol)

D-Arginine and D-ornithine metabolism
1. D-threo-2,4-diaminopentanoate:NADP+ oxidoreductase(phosphorylating) (rxn02931), EC 1.2.1.12, 1.4.1.12
   H2O + NADP + 2,4-Diaminopentanoate ⇌ NADPH + NH3 + H+ + 2-Amino-4-oxopentanoate  (cytosol)

enterobacterial common antigen biosynthesis
1. dTDP-4-amino-4,6-dideoxy-D-galactose:2-oxoglutarate aminotransferase (rxn03066), EC 2.6.1.59, 2.6.1.33
   2-Oxoglutarate + dTDP-4-amino-4,6-dideoxy-D-galactose → L-Glutamate + dTDP-4-oxo-6-deoxy-D-glucose  (cytosol)
2. UDP-N-acetylglucosamine:undecaprenylphosphate N-acetylglucosamine -1-phosphate transferase (rxn08040), EC 2.7.8.33
   UDP-N-acetylglucosamine + Undecaprenylphosphate ⇌ UMP + Undecaprenyl diphospho N-acetyl-glucosamine  (cytosol)

Selenocompound metabolism
1. Selenomethionine methanethiol-lyase (deaminating) (rxn03263), EC 4.4.1.11
   H2O + Selenomethionine ⇌ NH3 + 2-Oxobutyrate + Methaneselenol  (cytosol)
2. Hydrogen selenide:NADP+ oxidoreductase (rxn11571), EC 1.8.1.-
   3 NADPH + 3 H+ + Selenite → 3 H2O + 3 NADP + Selenide  (cytosol)

Tyrosine metabolism
1. 3,4-Dihydroxyphenylethyleneglycol:NAD+ oxidoreductase (rxn03333), EC 1.1.1.1
   NADH + H+ + 3,4-Dihydroxymandelaldehyde → NAD + 3,4-Dihydroxyphenylethyleneglycol  (cytosol)

galactitol degradation
1. galactitol-1-phosphate:NAD+ oxidoreductase (rxn03489), EC 1.1.1.251
   NAD + Galactitol 1-phosphate ⇌ NADH + H+ + L-Tagatose 6-phosphate  (cytosol)

poly(ribitol phosphate) wall teichoic acid biosynthesis I (B. subtilis)
1. UDP-N-acetyl-D-mannosamine:N-acetyl-beta-D- (rxn03852), EC 2.4.1.187
   UDP-N-acetyl-D-mannosamine + Undecaprenyl diphospho N-acetyl-glucosamine ⇌ UDP + N-Acetyl-beta-D-mannosaminyl-1,4-N-acetyl-D- glucosaminyldiphosphoundecaprenol  (cytosol)

L-idonate degradation
1. L-Idonate:NAD oxidoreductase (rxn03953), EC 1.1.1.264
   NADH + H+ + 5-Dehydrogluconate → NAD + L-Idonate  (cytosol)
2. L-Idonate:NADP oxidoreductase (rxn03954), EC 1.1.1.128, 1.1.1.264
   NADPH + H+ + 5-Dehydrogluconate → NADP + L-Idonate  (cytosol)

Biosynthesis of ansamycins
1. sedoheptulose-7-phosphate:D-glyceraldehyde-3-phosphate (rxn04443), EC 2.2.1.1
   ribose-5-phosphate + Aminofructose 6-phosphate → Sedoheptulose7-phosphate + Iminoerythrose 4-phosphate  (cytosol)

Naphthalene degradation
1. alcohol:NAD+ oxidoreductase (rxn04726), EC 1.1.1.1
   NADH + H+ + 1-Naphthaldehyde → NAD + 1-Naphthalenemethanol  (cytosol)
2. alcohol:NAD+ oxidoreductase (rxn04736), EC 1.1.1.1
   NADH + H+ + 2-Naphthaldehyde → NAD + (2-Naphthyl)methanol  (cytosol)

long-chain fatty acid activation
1. fatty-acid--CoA ligase (tetradecanoate) (rxn05736), EC 6.2.1.3
   ATP + CoA + H+ + Myristic acid → PPi + AMP + Myristoyl-CoA  (cytosol)

Fatty Acid Degradation
1. primary_alcohol:NAD+ oxidoreductase (rxn05871), EC 1.1.1.1, 1.1.1.71
   NADH + H+ + RCHO → NAD + 1-Alcohol  (cytosol)

N-Glycan biosynthesis
1. GDPmannose:dolichyl-phosphate O-beta-D-mannosyltransferase (rxn05918), EC 2.4.1.83
   GDP-mannose + Dolichyl phosphate ⇌ GDP + Dolichyl phosphate D-mannose  (cytosol)

S-adenosyl-L-methionine cycle I
1. S-(5-deoxy-D-ribos-5-yl)-L-homocysteine homocysteine-lyase (rxn05958), EC 4.4.1.21
   S-Ribosylhomocysteine → Homocysteine + 4-5-dihydroxy-2-3-pentanedione  (cytosol)

Ether lipid metabolism
1. rxn06663, EC 1.1.1.101
   NADPH + H+ + O-Alkylglycerone phosphate → NADP + 1-Alkyl-sn-glycero-3-phosphate  (cytosol)
2. Acetyl-CoA:1-alkyl-sn-glycero-3-phosphate 2-O-acetyltransferase (rxn06664), EC 2.3.1.51
   Acyl-CoA + 1-Alkyl-sn-glycero-3-phosphate → CoA + 2-Acyl-1-alkyl-sn-glycero-3-phosphate  (cytosol)

Glycosphingolipid biosynthesis - ganglio series
1. N-Acetyl-D-galactosaminyl-(N-acetylneuraminyl)-D-galactosyl-D- (rxn06737), EC 3.2.1.52
   H2O + GM2 → N-Acetyl-D-chondrosamine + GM3  (cytosol)

Penicillin and cephalosporin biosynthesis
1. Penicillin hydrolase (rxn07099), EC 3.5.2.6
   H2O + Penam → H+ + Penicilloic acid  (cytosol)

UREA CYCLE
1. rxn07456, EC 6.3.5.5
   2 ATP + NH3 + H2CO3 → 2 ADP + Phosphate + H+ + Carbamoylphosphate  (cytosol)

vancomycin resistance I
1. D-Ala-D-Ala dipeptidase (rxn07466), EC 3.4.13.22, 3.4.17.14
   H2O + Ala-Ala ⇌ 2 D-Alanine  (cytosol)

Ascorbate and aldarate metabolism
1. rxn07489, EC 3.1.3.-
   H2O + L-Galactose 1-phosphate → Phosphate + H+ + L-Galactose  (cytosol)
2. L-ascorbate 6-phosphate lactonase (rxn07492), EC 3.1.1.-
   H2O + L-Ascorbate 6-phosphate → 3-keto-L-gulonate-6-phosphate  (cytosol)

Biosynthesis of unsaturated fatty acids
1. rxn07573, EC 1.1.1.-
   NADPH + H+ + 3-Oxostearoyl-CoA → NADP + 3-Hydroxystearoyl-CoA  (cytosol)

heptadecane biosynthesis
1. acyl-[acyl-carrier-protein] synthetase  (n-C18:0) (rxn08019), EC 6.2.1.20
   ATP + H+ + ocdca + ACP ⇌ PPi + AMP + Octadecanoyl-ACP  (cytosol)

9-decynoate biosynthesis
1. acyl-[acyl-carrier-protein] synthetase  (n-C10:0) (rxn08021), EC 6.2.1.20
   ATP + H+ + Decanoate + ACP ⇌ PPi + AMP + Decanoyl-ACP  (cytosol)

superpathway of fatty acid biosynthesis II (plant)
1. enoyl-[acyl-carrier-protein] reductase (NADH) (n-C16:0) (rxn08392), EC 1.3.1.9
   NADH + H+ + (2E)-Hexadecenoyl-[acp] → NAD + Palmitoyl-ACP  (cytosol)
2. fatty-acyl-ACP hydrolase (rxn08436), EC 3.1.2.14
   H2O + Palmitoyl-ACP → H+ + Palmitate + ACP  (cytosol)

palmitate biosynthesis I (animals and fungi)
1. enoyl-[acyl-carrier-protein] reductase (NADPH) (n-C16:0) (rxn08393), EC 1.3.1.10
   NADPH + H+ + (2E)-Hexadecenoyl-[acp] → NADP + Palmitoyl-ACP  (cytosol)

spermine and spermidine degradation I
1. Spermidine acetyltransferase (rxn09264), EC 2.3.1.57
   Acetyl-CoA + Spermidine → CoA + H+ + N1-Acetylspermidine  (cytosol)

superpathway of phospholipid biosynthesis I (bacteria)
1. stearoyl-glycerol-3-phosphate O-acyltransferase (rxn10204), EC 2.3.1.15
   Glycerol-3-phosphate + strcoa → CoA + 1-octadecanoyl-sn-glycerol 3-phosphate  (cytosol)

Retinol metabolism
1. retinol: NADP+ oxidoreductase (rxn11890), EC 1.1.1.-, 1.1.1.300
   NADPH + H+ + Retinal → NADP + Retinol  (cytosol)

sulfide oxidation III (persulfide dioxygenase)
1. S-sulfanylglutathione:oxygen oxidoreductase (rxn14050), EC 1.13.11.18
   H2O + O2 + S-Sulfanylglutathione → GSH + Sulfite  (cytosol)

Chloroalkane and chloroalkene degradation
1. trans-3-Chloro-2-propene-1-ol:NAD+ oxidoreductase (rxn14054), EC 1.1.1.1
   NAD + trans-3-Chloro-2-propene-1-ol ⇌ NADH + H+ + 3-Chloroallyl aldehyde  (cytosol)
2. cis-3-Chloro-2-propene-1-ol:NAD+ oxidoreductase (rxn14089), EC 1.1.1.1
   NAD + cis-3-Chloro-2-propene-1-ol ⇌ NADH + H+ + cis-3-Chloroallyl aldehyde  (cytosol)

ATP biosynthesis
1. ATP synthase (four protons for one ATP) (periplasm) (rxn08173), EC 3.6.3.14, 7.1.2.2
   ADP [cytosol] + Phosphate [cytosol] + 4 H+ [extracellularC] → H2O [cytosol] + ATP [cytosol] + 3 H+ [cytosol]

L-leucine degradation I
1. 4-Methyl-2-oxopentanoate:NAD+ oxidoreductase (rxn01207_1), EC 1.2.1.25
   ADP + Phosphate + Isovaleryl-CoA → ATP + CoA + Isovaleric acid  (cytosol)